One subsystem of lb-wt_transition_phaseContext_Model (extrevaro/e-merlin), a genome-scale metabolic model of Pseudomonas putida KT2440: 53 reactions and 16 genes.
The model file names no subsystems; reactions are grouped by the subsystem or pathway that their identifiers have in BiGG, VMH, KEGG or MetaCyc, so a group may be only a fragment of its pathway.

1. Benzoate transport via diffusion (extracellular to periplasm)
   Benzoate [extracellular space] <=> Benzoate [periplasm]
   Genes: PP_3168

2. L Carnosine transport via diffusion  extracellular to periplasm
   L-Carnosine [extracellular space] <=> L-Carnosine [periplasm]
   Genes: PP_0883

3. Cob(1)alamin transport via ton system (extermal)
   Cob(I)alamin [extracellular space] + H+ [periplasm] => Cob(I)alamin [periplasm] + H+ [cytosol]
   Genes: PP_0525 and PP_5306 and PP_5307 and PP_5308

4. D lysine transport via diffusion  extracellular to periplasm
   D-Lysine [extracellular space] <=> D-Lysine [periplasm]
   Genes: PP_1206

5. Dimethyl sulfone transport via diffusion  extracellular to periplasm
   Dimethyl sulfone [extracellular space] <=> Dimethyl sulfone [periplasm]
   Genes: PP_0234

6. L Glycinylglutamine transport via diffusion  extracellular to periplasm
   L glycinylglutamine [extracellular space] <=> L glycinylglutamine [periplasm]
   Genes: PP_0883

7. L Histidinylglycine transport via diffusion  extracellular to periplasm
   L glycinylglutamate [extracellular space] <=> L glycinylglutamate [periplasm]
   Genes: PP_0883

8. L Glycinylglycine transport via diffusion  extracellular to periplasm
   Glycylglycine C4H8N2O3 [extracellular space] <=> Glycylglycine C4H8N2O3 [periplasm]
   Genes: PP_0883

9. L Glycinylmethionine transport via diffusion  extracellular to periplasm
   L Glycinylmethionine [extracellular space] <=> L Glycinylmethionine [periplasm]
   Genes: PP_0883

10. L GlyPhe transport via diffusion  extracellular to periplasm
   Glycylphenylalanine [extracellular space] <=> Glycylphenylalanine [periplasm]
   Genes: PP_0883

11. L Glycinylserine transport via diffusion  extracellular to periplasm
   L glycinylserine [extracellular space] <=> L glycinylserine [periplasm]
   Genes: PP_0883

12. Guanine transport via diffusion (extracellular to periplasm)
   Guanine [extracellular space] <=> Guanine [periplasm]
   Genes: PP_4291 or PP_4293

13. Hexadecanoate transport via facilitated irreversible diffusion (extracellular to periplasm)
   Hexadecanoate (n-C16:0) [extracellular space] => Hexadecanoate (n-C16:0) [periplasm]
   Genes: PP_1689

14. Hexadecenoate transport via facilitated irreversible diffusion (extracellular to periplasm)
   Hexadecenoate (n-C16:1) [extracellular space] => Hexadecenoate (n-C16:1) [periplasm]
   Genes: PP_1689

15. L Histidinylglycine transport via diffusion  extracellular to periplasm
   L histidinylglycine [extracellular space] <=> L histidinylglycine [periplasm]
   Genes: PP_0883

16. L Histidinylhistidine transport via diffusion  extracellular to periplasm
   L histidinylhistidine [extracellular space] <=> L histidinylhistidine [periplasm]
   Genes: PP_0883

17. Heptanoate transport via diffusion  extracellular to periplasm
   Heptanoate [extracellular space] => Heptanoate [periplasm]
   Genes: PP_1689

18. Inosine transport via diffusion (extracellular to periplasm)
   Inosine [extracellular space] <=> Inosine [periplasm]
   Genes: PP_4291 or PP_4293

19. Leucylleucine transport via diffusion  extracellular to periplasm
   Leucylleucine [extracellular space] <=> Leucylleucine [periplasm]
   Genes: PP_0883

20. Linoleic acid  n C182  transport periplasm
   Linoleic acid (all cis C18:2) n-6 [extracellular space] => Linoleic acid (all cis C18:2) n-6 [periplasm]
   Genes: PP_1689

21. Nonanoate transport via diffusion  extracellular to periplasm
   Nonanoate C9H17O2 [extracellular space] => Nonanoate C9H17O2 [periplasm]
   Genes: PP_1689

22. Octadecanoate transport via facilitated irreversible diffusion (extracellular to periplasm)
   Octadecanoate (n-C18:0) [extracellular space] => Octadecanoate (n-C18:0) [periplasm]
   Genes: PP_1689

23. Octadecenoate (n-C18:1) transport via facilitated irreversible diffusion (extracellular to periplasm)
   Octadecenoate (n-C18:1) [extracellular space] => Octadecenoate (n-C18:1) [periplasm]
   Genes: PP_1689

24. Pentasulfonate transport via diffusion  extracellular to periplasm
   Pentanesulfonate [extracellular space] <=> Pentanesulfonate [periplasm]
   Genes: PP_0234

25. 1  Phenyldecanoic acid transport via diffusion  extracellular to periplasm
   10 Phenyldecanoic acid [extracellular space] => 10 Phenyldecanoic acid [periplasm]
   Genes: PP_1689

26. 7 Phenylheptanoic acid transport via diffusion  extracellular to periplasm
   7 Phenylheptanoic acid [extracellular space] => 7 Phenylheptanoic acid [periplasm]
   Genes: PP_1689

27. 6 Phenylhexanoic transport via diffusion  extracellular to periplasm
   6 Phenylhexanoic acid [extracellular space] => 6 Phenylhexanoic acid [periplasm]
   Genes: PP_1689

28. 9 Phenylnonanoic acid transport via diffusion  extracellular to periplasm
   9 Phenylnonanoic acid [extracellular space] => 9 Phenylnonanoic acid [periplasm]
   Genes: PP_1689

29. 8 Phenyloctanoic acid transport via diffusion  extracellular to periplasm
   8 Phenyloctanoic acid [extracellular space] => 8 Phenyloctanoic acid [periplasm]
   Genes: PP_1689

30. 5 Phenylvaleric acid transport via diffusion  extracellular to periplasm
   5 phenylvaleric acid [extracellular space] => 5 phenylvaleric acid [periplasm]
   Genes: PP_1689

31. Diphosphate transporter  periplasm
   Diphosphate [extracellular space] <=> Diphosphate [periplasm]
   Genes: PP_0037

32. 6E  Octadec 6 enoic acid transport via facilitated irreversible diffusion  extracellular to periplasm
   Petroselaidic acid [extracellular space] => Petroselaidic acid [periplasm]
   Genes: PP_1689

33. Tetradecanoate transport via facilitated irreversible diffusion (extracellular to periplasm)
   Tetradecanoate (n-C14:0) [extracellular space] => Tetradecanoate (n-C14:0) [periplasm]
   Genes: PP_1689

34. Tetradecenoate transport via facilitated irreversible diffusion (extracellular to periplasm)
   Tetradecenoate (n-C14:1) [extracellular space] => Tetradecenoate (n-C14:1) [periplasm]
   Genes: PP_1689

35. Uridine transport via diffusion (extracellular to periplasm)
   Uridine [extracellular space] <=> Uridine [periplasm]
   Genes: PP_4291 or PP_4293

36. Vacenic acid  transport via  extracellular to periplasm
   Vaccenic acid [extracellular space] => Vaccenic acid [periplasm]
   Genes: PP_1689

37. Vanillin transport via diffusion  extracellular to periplasm
   Vanillin [extracellular space] <=> Vanillin [periplasm]
   Genes: PP_3739

38. Vanillate transport via diffusion  extracellular to periplasm
   Vanillate [extracellular space] <=> Vanillate [periplasm]
   Genes: PP_1383 or PP_3739

39. 6 acetylthiohexanoic acid transport via diffusion  extracellular to periplasm
   6 acetylthiohexanoic acid [extracellular space] => 6 acetylthiohexanoic acid [periplasm]
   Genes: PP_1689

40. Nicotinic acid transport
   6-Hydroxynicotinate [extracellular space] <=> 6-Hydroxynicotinate [periplasm]
   Genes: PP_3939

41. Adenosine transport via diffusion (extracellular to periplasm)
   Adenosine [extracellular space] <=> Adenosine [periplasm]
   Genes: PP_4291 or PP_4293

42. L Alaninylhistidine transport via diffusion  extracellular to periplasm
   L alaninylhistidine [extracellular space] <=> L alaninylhistidine [periplasm]
   Genes: PP_0883

43. L Alaninylleucine transport via diffusion  extracellular to periplasm
   L alaninylleucine [extracellular space] <=> L alaninylleucine [periplasm]
   Genes: PP_0883

44. L Alaninylthreonine transport via diffusion  extracellular to periplasm
   L alaninylthreonine [extracellular space] <=> L alaninylthreonine [periplasm]
   Genes: PP_0883

45. L Alaninyltryptophan transport via diffusion  extracellular to periplasm
   L alaninyltryptophan [extracellular space] <=> L alaninyltryptophan [periplasm]
   Genes: PP_0883

46. Beta alanyl L alanine transport via diffusion  extracellular to periplasm
   Beta alanylL alanine [extracellular space] <=> Beta alanylL alanine [periplasm]
   Genes: PP_0883

47. Beta alanyl beta alanine transport via diffusion  extracellular to periplasm
   Beta alanyl beta alanine [extracellular space] <=> Beta alanyl beta alanine [periplasm]
   Genes: PP_0883

48. Beta alanyl L glycine transport via diffusion  extracellular to periplasm
   Beta alanylL glycine [extracellular space] <=> Beta alanylL glycine [periplasm]
   Genes: PP_0883

49. L Histidinylglycine transport via diffusion  extracellular to periplasm
   Beta alanylL leucine [extracellular space] <=> Beta alanylL leucine [periplasm]
   Genes: PP_0883

50. Beta Alaninamide transport via diffusion  extracellular to periplasm
   Beta Alaninamide [extracellular space] <=> Beta Alaninamide [periplasm]
   Genes: PP_0883

51. Fatty acid (dodecanoate) transport via facilitated irreversible diffusion (extracellular to periplasm)
   Dodecanoate (n-C12:0) [extracellular space] => Dodecanoate (n-C12:0) [periplasm]
   Genes: PP_1689

52. Protocatechuate outher membrane transport
   3,4-Dihydroxybenzoate [extracellular space] <=> 3,4-Dihydroxybenzoate [periplasm]
   Genes: PP_1382

53. 4-Hydroxybenzoate transport (extracellular)
   4-Hydroxybenzoate [extracellular space] <=> 4-Hydroxybenzoate [periplasm]
   Genes: PP_1383

Genes: PP_3168, PP_0883, PP_0525, PP_5306, PP_5307, PP_5308, PP_1206, PP_0234, PP_4291, PP_4293, PP_1689, PP_0037, PP_3739, PP_1383, PP_3939, PP_1382

Subsystem: Transport, Outer Membrane